methylglyoxal degradation III in an organism or community that the file does not name
Subsystem of filtered-Reactions.tbl (DriesClose/Validation-PaRMMoSaHN), a genome-scale metabolic model of an organism or community that the file does not name. It holds 26 reactions and 6 genes.

reaction | equation | compartment | EC | gene rule | PMID
Glycerol:NAD+ oxidoreductase | NAD + Glycerol <-> H+ + NADH + D-Glyceraldehyde | cytosol | 1.1.1.1 | EABAIN_01540 or EABAIN_01890 or EABAIN_06590 or EABAIN_10490 or EABAIN_11850 | -
Glycerol:NADP+ oxidoreductase | NADP + Glycerol <-> H+ + NADPH + D-Glyceraldehyde | cytosol | 1.1.1.21, 1.1.1.139 | EABAIN_01540 or EABAIN_01890 or EABAIN_06590 or EABAIN_10490 or EABAIN_11850 | -
Xylitol:NADP+ oxidoreductase | NADP + Xylitol <-> H+ + NADPH + Xylose | cytosol | 1.1.1.21, 1.1.1.139 | EABAIN_01540 or EABAIN_01890 or EABAIN_06590 or EABAIN_10490 | -
L-Arabitol:NAD+ 1-oxidoreductase | NAD + L-Lyxitol <-> H+ + NADH + L-Arabinose | cytosol | 1.1.1.21, 1.1.1.139 | EABAIN_01540 or EABAIN_01890 or EABAIN_06590 or EABAIN_10490 | -
L-Arabitol:NADP+ 1-oxidoreductase | NADP + L-Lyxitol <-> H+ + NADPH + L-Arabinose | cytosol | 1.1.1.21, 1.1.1.139 | EABAIN_01540 or EABAIN_01890 or EABAIN_06590 or EABAIN_10490 | -
D-Glucitol:NADP+ 1-oxidoreductase | NADP + Sorbitol <-> H+ + D-Glucose + NADPH | cytosol | 1.1.1.21, 1.1.1.139 | EABAIN_01540 or EABAIN_01890 or EABAIN_06590 or EABAIN_10490 | -
Propane-1,2-diol:NAD+ 1-oxidoreductase | NADP + 1,2-Propanediol <-> H+ + NADPH + Lactaldehyde | cytosol | 1.1.1.21, 1.1.1.139 | EABAIN_01540 or EABAIN_01890 or EABAIN_06590 or EABAIN_09850 or EABAIN_10490 | -
Lactaldehyde:NAD+ 1-oxidoreductase | NAD + Lactaldehyde <-> H+ + NADH + 2-Oxopropanal | cytosol | 1.1.1.21, 1.1.1.139 | EABAIN_01540 or EABAIN_01890 or EABAIN_06590 or EABAIN_10490 | -
(R)-Lactaldehyde:NAD+ oxidoreductase | NAD + D-Lactaldehyde <-> H+ + NADH + 2-Oxopropanal | cytosol | 1.1.1.21, 1.1.1.139 | EABAIN_01540 or EABAIN_01890 or EABAIN_06590 or EABAIN_10490 | -
Lactaldehyde:NAD+ 1-oxidoreductase | NAD + L-Lactaldehyde <-> H+ + NADH + 2-Oxopropanal | cytosol | 1.1.1.21, 1.1.1.139 | EABAIN_01540 or EABAIN_01890 or EABAIN_06590 or EABAIN_10490 | -
Alditol:NAD+ 1-oxidoreductase | NAD + Alditol <-> H+ + NADH + Aldose | cytosol | 1.1.1.21, 1.1.1.139 | EABAIN_01540 or EABAIN_01890 or EABAIN_06590 or EABAIN_10490 | -
Alditol:NADP+ 1-oxidoreductase | NADP + Alditol <-> H+ + NADPH + Aldose | cytosol | 1.1.1.21, 1.1.1.139 | EABAIN_01540 or EABAIN_01890 or EABAIN_06590 or EABAIN_10490 | -
galactitol:NAD+ 1-oxidoreductase | H+ + NADH + Galactose <-> NAD + Dulcose | cytosol | 1.1.1.21, 1.1.1.139 | EABAIN_01540 or EABAIN_01890 or EABAIN_06590 or EABAIN_10490 | -
galactitol:NADP+ 1-oxidoreductase | H+ + NADPH + Galactose <-> NADP + Dulcose | cytosol | 1.1.1.21, 1.1.1.139 | EABAIN_01540 or EABAIN_01890 or EABAIN_06590 or EABAIN_10490 | -
galactitol:NAD+ 1-oxidoreductase | H+ + NADH + beta D-Galactose <-> NAD + Dulcose | cytosol | 1.1.1.21, 1.1.1.139 | EABAIN_01540 or EABAIN_01890 or EABAIN_06590 or EABAIN_10490 | -
galactitol:NAD+ 1-oxidoreductase | H+ + NADH + alpha-D-Galactose <-> NAD + Dulcose | cytosol | 1.1.1.21, 1.1.1.139 | EABAIN_01540 or EABAIN_01890 or EABAIN_06590 or EABAIN_10490 | -
galactitol:NADP+ 1-oxidoreductase | H+ + NADPH + beta D-Galactose <-> NADP + Dulcose | cytosol | 1.1.1.21, 1.1.1.139 | EABAIN_01540 or EABAIN_01890 or EABAIN_06590 or EABAIN_10490 | -
galactitol:NADP+ 1-oxidoreductase | H+ + NADPH + alpha-D-Galactose <-> NADP + Dulcose | cytosol | 1.1.1.21, 1.1.1.139 | EABAIN_01540 or EABAIN_01890 or EABAIN_06590 or EABAIN_10490 | -
xylitol:NADP+ oxidoreductase | NADP + Xylitol <-> H+ + NADPH + alpha-D-Xylose | cytosol | 1.1.1.21, 1.1.1.139 | EABAIN_01540 or EABAIN_01890 or EABAIN_06590 or EABAIN_10490 | -
xylitol:NADP+ oxidoreductase | NADP + Xylitol <-> H+ + NADPH + beta-D-Xylose | cytosol | 1.1.1.21, 1.1.1.139 | EABAIN_01540 or EABAIN_01890 or EABAIN_06590 or EABAIN_10490 | -
L-Arabitol:NAD+ 1-oxidoreductase | NAD + L-Lyxitol <-> H+ + NADH + beta-L-Arabinose | cytosol | 1.1.1.21, 1.1.1.139 | EABAIN_01540 or EABAIN_01890 or EABAIN_06590 or EABAIN_10490 | -
L-Arabitol:NADP+ 1-oxidoreductase | NADP + L-Lyxitol <-> H+ + NADPH + beta-L-Arabinose | cytosol | 1.1.1.21, 1.1.1.139 | EABAIN_01540 or EABAIN_01890 or EABAIN_06590 or EABAIN_10490 | -
L-Arabitol:NAD+ 1-oxidoreductase | NAD + L-Lyxitol <-> H+ + NADH + alpha-L-Arabinose | cytosol | 1.1.1.21, 1.1.1.139 | EABAIN_01540 or EABAIN_01890 or EABAIN_06590 or EABAIN_10490 | -
L-Arabitol:NADP+ 1-oxidoreductase | NADP + L-Lyxitol <-> H+ + NADPH + alpha-L-Arabinose | cytosol | 1.1.1.21, 1.1.1.139 | EABAIN_01540 or EABAIN_01890 or EABAIN_06590 or EABAIN_10490 | -
Propane-1,2-diol:NAD+ 1-oxidoreductase | NADP + (2S)-propane-1,2-diol <-> H+ + NADPH + L-Lactaldehyde | cytosol | 1.1.1.21, 1.1.1.139 | EABAIN_01540 or EABAIN_01890 or EABAIN_06590 or EABAIN_09850 or EABAIN_10490 | -
Propane-1,2-diol:NAD+ 1-oxidoreductase | NADP + (R)-1,2-Propanediol <-> H+ + NADPH + D-Lactaldehyde | cytosol | 1.1.1.21, 1.1.1.139 | EABAIN_01540 or EABAIN_01890 or EABAIN_06590 or EABAIN_10490 | -